Fatty acid activation (cytosolic) in Homo sapiens (part 2 of 6)
Subsystem of ecModel (SysBioChalmers/EnzymeConstrained_humanModels), a genome-scale metabolic model of Homo sapiens. It holds 1286 reactions and 17 genes.

227. (reversible) (No2)
   0.0095785 prot_Q96GR2 [extracellular] + pmet_HMR_0209_REV [cytosol] -> 5-tetradecenoyl-CoA [cytosol] + AMP [cytosol] + PPi [cytosol]
   Genes: ACSBG1

228. (reversible) (No3)
   0.0095785 prot_O95573 [extracellular] + pmet_HMR_0209_REV [cytosol] -> 5-tetradecenoyl-CoA [cytosol] + AMP [cytosol] + PPi [cytosol]
   Genes: ACSL3

229. (reversible) (No4)
   0.0095785 prot_Q5FVE4 [extracellular] + pmet_HMR_0209_REV [cytosol] -> 5-tetradecenoyl-CoA [cytosol] + AMP [cytosol] + PPi [cytosol]
   Genes: ACSBG2

230. (reversible) (No5)
   0.0095785 prot_O14975 [extracellular] + pmet_HMR_0209_REV [cytosol] -> 5-tetradecenoyl-CoA [cytosol] + AMP [cytosol] + PPi [cytosol]
   Genes: SLC27A2

231. (reversible) (No6)
   0.0095785 prot_P33121 [extracellular] + pmet_HMR_0209_REV [cytosol] -> 5-tetradecenoyl-CoA [cytosol] + AMP [cytosol] + PPi [cytosol]
   Genes: ACSL1

232. (reversible) (No7)
   0.0095785 prot_Q9UKU0 [extracellular] + pmet_HMR_0209_REV [cytosol] -> 5-tetradecenoyl-CoA [cytosol] + AMP [cytosol] + PPi [cytosol]
   Genes: ACSL6

233. (reversible) (No8)
   0.0095785 prot_Q9ULC5 [extracellular] + pmet_HMR_0209_REV [cytosol] -> 5-tetradecenoyl-CoA [cytosol] + AMP [cytosol] + PPi [cytosol]
   Genes: ACSL5

234. (reversible) (No9)
   0.0095785 prot_A0A087WXM9 [extracellular] + pmet_HMR_0209_REV [cytosol] -> 5-tetradecenoyl-CoA [cytosol] + AMP [cytosol] + PPi [cytosol]
   Genes: MEIKIN

235. (No2)
   0.00023148 prot_Q96GR2 [extracellular] + pmet_HMR_0209 [cytosol] -> ATP [cytosol] + CoA [cytosol] + physeteric acid [cytosol]
   Genes: ACSBG1

236. (No3)
   0.00023148 prot_O95573 [extracellular] + pmet_HMR_0209 [cytosol] -> ATP [cytosol] + CoA [cytosol] + physeteric acid [cytosol]
   Genes: ACSL3

237. (No4)
   0.00023148 prot_Q5FVE4 [extracellular] + pmet_HMR_0209 [cytosol] -> ATP [cytosol] + CoA [cytosol] + physeteric acid [cytosol]
   Genes: ACSBG2

238. (No5)
   0.00023148 prot_O14975 [extracellular] + pmet_HMR_0209 [cytosol] -> ATP [cytosol] + CoA [cytosol] + physeteric acid [cytosol]
   Genes: SLC27A2

239. (No6)
   0.00023148 prot_P33121 [extracellular] + pmet_HMR_0209 [cytosol] -> ATP [cytosol] + CoA [cytosol] + physeteric acid [cytosol]
   Genes: ACSL1

240. (No7)
   0.00023148 prot_Q9UKU0 [extracellular] + pmet_HMR_0209 [cytosol] -> ATP [cytosol] + CoA [cytosol] + physeteric acid [cytosol]
   Genes: ACSL6

241. (No8)
   0.00023148 prot_Q9ULC5 [extracellular] + pmet_HMR_0209 [cytosol] -> ATP [cytosol] + CoA [cytosol] + physeteric acid [cytosol]
   Genes: ACSL5

242. (No9)
   0.00023148 prot_A0A087WXM9 [extracellular] + pmet_HMR_0209 [cytosol] -> ATP [cytosol] + CoA [cytosol] + physeteric acid [cytosol]
   Genes: MEIKIN

243. (arm)
   AMP + pentadecanoyl-CoA + PPi -> pmet_HMR_0213  (cytosol)
   Genes: ACSL4 or ACSBG1 or ACSL3 or ACSBG2 or SLC27A2 or ACSL1 or ACSL6 or ACSL5 or MEIKIN

244. (No1)
   0.00023148 prot_O60488 [extracellular] + pmet_HMR_0213 [cytosol] -> ATP [cytosol] + CoA [cytosol] + pentadecylic acid [cytosol]
   Genes: ACSL4

245. (reversible) (arm)
   ATP + CoA + pentadecylic acid -> pmet_HMR_0213_REV  (cytosol)
   Genes: ACSL4 or ACSBG1 or ACSL3 or ACSBG2 or SLC27A2 or ACSL1 or ACSL6 or ACSL5 or MEIKIN

246. (reversible) (No1)
   0.0095785 prot_O60488 [extracellular] + pmet_HMR_0213_REV [cytosol] -> AMP [cytosol] + pentadecanoyl-CoA [cytosol] + PPi [cytosol]
   Genes: ACSL4

247. (reversible) (No2)
   0.0095785 prot_Q96GR2 [extracellular] + pmet_HMR_0213_REV [cytosol] -> AMP [cytosol] + pentadecanoyl-CoA [cytosol] + PPi [cytosol]
   Genes: ACSBG1

248. (reversible) (No3)
   0.0095785 prot_O95573 [extracellular] + pmet_HMR_0213_REV [cytosol] -> AMP [cytosol] + pentadecanoyl-CoA [cytosol] + PPi [cytosol]
   Genes: ACSL3

249. (reversible) (No4)
   0.0095785 prot_Q5FVE4 [extracellular] + pmet_HMR_0213_REV [cytosol] -> AMP [cytosol] + pentadecanoyl-CoA [cytosol] + PPi [cytosol]
   Genes: ACSBG2

250. (reversible) (No5)
   0.0095785 prot_O14975 [extracellular] + pmet_HMR_0213_REV [cytosol] -> AMP [cytosol] + pentadecanoyl-CoA [cytosol] + PPi [cytosol]
   Genes: SLC27A2

251. (reversible) (No6)
   0.0095785 prot_P33121 [extracellular] + pmet_HMR_0213_REV [cytosol] -> AMP [cytosol] + pentadecanoyl-CoA [cytosol] + PPi [cytosol]
   Genes: ACSL1

252. (reversible) (No7)
   0.0095785 prot_Q9UKU0 [extracellular] + pmet_HMR_0213_REV [cytosol] -> AMP [cytosol] + pentadecanoyl-CoA [cytosol] + PPi [cytosol]
   Genes: ACSL6

253. (reversible) (No8)
   0.0095785 prot_Q9ULC5 [extracellular] + pmet_HMR_0213_REV [cytosol] -> AMP [cytosol] + pentadecanoyl-CoA [cytosol] + PPi [cytosol]
   Genes: ACSL5

254. (reversible) (No9)
   0.0095785 prot_A0A087WXM9 [extracellular] + pmet_HMR_0213_REV [cytosol] -> AMP [cytosol] + pentadecanoyl-CoA [cytosol] + PPi [cytosol]
   Genes: MEIKIN

255. (No2)
   0.00023148 prot_Q96GR2 [extracellular] + pmet_HMR_0213 [cytosol] -> ATP [cytosol] + CoA [cytosol] + pentadecylic acid [cytosol]
   Genes: ACSBG1

256. (No3)
   0.00023148 prot_O95573 [extracellular] + pmet_HMR_0213 [cytosol] -> ATP [cytosol] + CoA [cytosol] + pentadecylic acid [cytosol]
   Genes: ACSL3

257. (No4)
   0.00023148 prot_Q5FVE4 [extracellular] + pmet_HMR_0213 [cytosol] -> ATP [cytosol] + CoA [cytosol] + pentadecylic acid [cytosol]
   Genes: ACSBG2

258. (No5)
   0.00023148 prot_O14975 [extracellular] + pmet_HMR_0213 [cytosol] -> ATP [cytosol] + CoA [cytosol] + pentadecylic acid [cytosol]
   Genes: SLC27A2

259. (No6)
   0.00023148 prot_P33121 [extracellular] + pmet_HMR_0213 [cytosol] -> ATP [cytosol] + CoA [cytosol] + pentadecylic acid [cytosol]
   Genes: ACSL1

260. (No7)
   0.00023148 prot_Q9UKU0 [extracellular] + pmet_HMR_0213 [cytosol] -> ATP [cytosol] + CoA [cytosol] + pentadecylic acid [cytosol]
   Genes: ACSL6

261. (No8)
   0.00023148 prot_Q9ULC5 [extracellular] + pmet_HMR_0213 [cytosol] -> ATP [cytosol] + CoA [cytosol] + pentadecylic acid [cytosol]
   Genes: ACSL5

262. (No9)
   0.00023148 prot_A0A087WXM9 [extracellular] + pmet_HMR_0213 [cytosol] -> ATP [cytosol] + CoA [cytosol] + pentadecylic acid [cytosol]
   Genes: MEIKIN

263. (arm)
   AMP + palmitoyl-CoA + PPi -> pmet_HMR_0217  (cytosol)
   Genes: ACSL4 or ACSBG1 or ACSL3 or ACSBG2 or SLC27A2 or ACSL1 or ACSL6 or ACSL5 or MEIKIN

264. (No1)
   0.00023148 prot_O60488 [extracellular] + pmet_HMR_0217 [cytosol] -> ATP [cytosol] + CoA [cytosol] + palmitate [cytosol]
   Genes: ACSL4

265. (reversible) (arm)
   ATP + CoA + palmitate -> pmet_HMR_0217_REV  (cytosol)
   Genes: ACSL4 or ACSBG1 or ACSL3 or ACSBG2 or SLC27A2 or ACSL1 or ACSL6 or ACSL5 or MEIKIN

266. (reversible) (No1)
   0.0095785 prot_O60488 [extracellular] + pmet_HMR_0217_REV [cytosol] -> AMP [cytosol] + palmitoyl-CoA [cytosol] + PPi [cytosol]
   Genes: ACSL4

267. (reversible) (No2)
   0.0095785 prot_Q96GR2 [extracellular] + pmet_HMR_0217_REV [cytosol] -> AMP [cytosol] + palmitoyl-CoA [cytosol] + PPi [cytosol]
   Genes: ACSBG1

268. (reversible) (No3)
   0.0095785 prot_O95573 [extracellular] + pmet_HMR_0217_REV [cytosol] -> AMP [cytosol] + palmitoyl-CoA [cytosol] + PPi [cytosol]
   Genes: ACSL3

269. (reversible) (No4)
   0.0095785 prot_Q5FVE4 [extracellular] + pmet_HMR_0217_REV [cytosol] -> AMP [cytosol] + palmitoyl-CoA [cytosol] + PPi [cytosol]
   Genes: ACSBG2

270. (reversible) (No5)
   0.0095785 prot_O14975 [extracellular] + pmet_HMR_0217_REV [cytosol] -> AMP [cytosol] + palmitoyl-CoA [cytosol] + PPi [cytosol]
   Genes: SLC27A2

271. (reversible) (No6)
   0.0095785 prot_P33121 [extracellular] + pmet_HMR_0217_REV [cytosol] -> AMP [cytosol] + palmitoyl-CoA [cytosol] + PPi [cytosol]
   Genes: ACSL1

272. (reversible) (No7)
   0.0095785 prot_Q9UKU0 [extracellular] + pmet_HMR_0217_REV [cytosol] -> AMP [cytosol] + palmitoyl-CoA [cytosol] + PPi [cytosol]
   Genes: ACSL6

273. (reversible) (No8)
   0.0095785 prot_Q9ULC5 [extracellular] + pmet_HMR_0217_REV [cytosol] -> AMP [cytosol] + palmitoyl-CoA [cytosol] + PPi [cytosol]
   Genes: ACSL5

274. (reversible) (No9)
   0.0095785 prot_A0A087WXM9 [extracellular] + pmet_HMR_0217_REV [cytosol] -> AMP [cytosol] + palmitoyl-CoA [cytosol] + PPi [cytosol]
   Genes: MEIKIN

275. (No2)
   0.00023148 prot_Q96GR2 [extracellular] + pmet_HMR_0217 [cytosol] -> ATP [cytosol] + CoA [cytosol] + palmitate [cytosol]
   Genes: ACSBG1

276. (No3)
   0.00023148 prot_O95573 [extracellular] + pmet_HMR_0217 [cytosol] -> ATP [cytosol] + CoA [cytosol] + palmitate [cytosol]
   Genes: ACSL3

277. (No4)
   0.00023148 prot_Q5FVE4 [extracellular] + pmet_HMR_0217 [cytosol] -> ATP [cytosol] + CoA [cytosol] + palmitate [cytosol]
   Genes: ACSBG2

278. (No5)
   0.00023148 prot_O14975 [extracellular] + pmet_HMR_0217 [cytosol] -> ATP [cytosol] + CoA [cytosol] + palmitate [cytosol]
   Genes: SLC27A2

279. (No6)
   0.00023148 prot_P33121 [extracellular] + pmet_HMR_0217 [cytosol] -> ATP [cytosol] + CoA [cytosol] + palmitate [cytosol]
   Genes: ACSL1

280. (No7)
   0.00023148 prot_Q9UKU0 [extracellular] + pmet_HMR_0217 [cytosol] -> ATP [cytosol] + CoA [cytosol] + palmitate [cytosol]
   Genes: ACSL6

281. (No8)
   0.00023148 prot_Q9ULC5 [extracellular] + pmet_HMR_0217 [cytosol] -> ATP [cytosol] + CoA [cytosol] + palmitate [cytosol]
   Genes: ACSL5

282. (No9)
   0.00023148 prot_A0A087WXM9 [extracellular] + pmet_HMR_0217 [cytosol] -> ATP [cytosol] + CoA [cytosol] + palmitate [cytosol]
   Genes: MEIKIN

283. (arm)
   AMP + palmitoleoyl-CoA + PPi -> pmet_HMR_0226  (cytosol)
   Genes: ACSL4 or ACSBG1 or ACSL3 or ACSBG2 or SLC27A2 or ACSL1 or ACSL6 or ACSL5 or MEIKIN

284. (No1)
   0.00023148 prot_O60488 [extracellular] + pmet_HMR_0226 [cytosol] -> ATP [cytosol] + CoA [cytosol] + palmitolate [cytosol]
   Genes: ACSL4

285. (reversible) (arm)
   ATP + CoA + palmitolate -> pmet_HMR_0226_REV  (cytosol)
   Genes: ACSL4 or ACSBG1 or ACSL3 or ACSBG2 or SLC27A2 or ACSL1 or ACSL6 or ACSL5 or MEIKIN

286. (reversible) (No1)
   0.0095785 prot_O60488 [extracellular] + pmet_HMR_0226_REV [cytosol] -> AMP [cytosol] + palmitoleoyl-CoA [cytosol] + PPi [cytosol]
   Genes: ACSL4

287. (reversible) (No2)
   0.0095785 prot_Q96GR2 [extracellular] + pmet_HMR_0226_REV [cytosol] -> AMP [cytosol] + palmitoleoyl-CoA [cytosol] + PPi [cytosol]
   Genes: ACSBG1

288. (reversible) (No3)
   0.0095785 prot_O95573 [extracellular] + pmet_HMR_0226_REV [cytosol] -> AMP [cytosol] + palmitoleoyl-CoA [cytosol] + PPi [cytosol]
   Genes: ACSL3

289. (reversible) (No4)
   0.0095785 prot_Q5FVE4 [extracellular] + pmet_HMR_0226_REV [cytosol] -> AMP [cytosol] + palmitoleoyl-CoA [cytosol] + PPi [cytosol]
   Genes: ACSBG2

290. (reversible) (No5)
   0.0095785 prot_O14975 [extracellular] + pmet_HMR_0226_REV [cytosol] -> AMP [cytosol] + palmitoleoyl-CoA [cytosol] + PPi [cytosol]
   Genes: SLC27A2

291. (reversible) (No6)
   0.0095785 prot_P33121 [extracellular] + pmet_HMR_0226_REV [cytosol] -> AMP [cytosol] + palmitoleoyl-CoA [cytosol] + PPi [cytosol]
   Genes: ACSL1

292. (reversible) (No7)
   0.0095785 prot_Q9UKU0 [extracellular] + pmet_HMR_0226_REV [cytosol] -> AMP [cytosol] + palmitoleoyl-CoA [cytosol] + PPi [cytosol]
   Genes: ACSL6

293. (reversible) (No8)
   0.0095785 prot_Q9ULC5 [extracellular] + pmet_HMR_0226_REV [cytosol] -> AMP [cytosol] + palmitoleoyl-CoA [cytosol] + PPi [cytosol]
   Genes: ACSL5

294. (reversible) (No9)
   0.0095785 prot_A0A087WXM9 [extracellular] + pmet_HMR_0226_REV [cytosol] -> AMP [cytosol] + palmitoleoyl-CoA [cytosol] + PPi [cytosol]
   Genes: MEIKIN

295. (No2)
   0.00023148 prot_Q96GR2 [extracellular] + pmet_HMR_0226 [cytosol] -> ATP [cytosol] + CoA [cytosol] + palmitolate [cytosol]
   Genes: ACSBG1

296. (No3)
   0.00023148 prot_O95573 [extracellular] + pmet_HMR_0226 [cytosol] -> ATP [cytosol] + CoA [cytosol] + palmitolate [cytosol]
   Genes: ACSL3

297. (No4)
   0.00023148 prot_Q5FVE4 [extracellular] + pmet_HMR_0226 [cytosol] -> ATP [cytosol] + CoA [cytosol] + palmitolate [cytosol]
   Genes: ACSBG2

298. (No5)
   0.00023148 prot_O14975 [extracellular] + pmet_HMR_0226 [cytosol] -> ATP [cytosol] + CoA [cytosol] + palmitolate [cytosol]
   Genes: SLC27A2

299. (No6)
   0.00023148 prot_P33121 [extracellular] + pmet_HMR_0226 [cytosol] -> ATP [cytosol] + CoA [cytosol] + palmitolate [cytosol]
   Genes: ACSL1

300. (No7)
   0.00023148 prot_Q9UKU0 [extracellular] + pmet_HMR_0226 [cytosol] -> ATP [cytosol] + CoA [cytosol] + palmitolate [cytosol]
   Genes: ACSL6

301. (No8)
   0.00023148 prot_Q9ULC5 [extracellular] + pmet_HMR_0226 [cytosol] -> ATP [cytosol] + CoA [cytosol] + palmitolate [cytosol]
   Genes: ACSL5

302. (No9)
   0.00023148 prot_A0A087WXM9 [extracellular] + pmet_HMR_0226 [cytosol] -> ATP [cytosol] + CoA [cytosol] + palmitolate [cytosol]
   Genes: MEIKIN

303. (arm)
   7-hexadecenoyl-CoA + AMP + PPi -> pmet_HMR_0233  (cytosol)
   Genes: ACSL4 or ACSBG1 or ACSL3 or ACSBG2 or SLC27A2 or ACSL1 or ACSL6 or ACSL5 or MEIKIN

304. (No1)
   0.00023148 prot_O60488 [extracellular] + pmet_HMR_0233 [cytosol] -> 7-palmitoleic acid [cytosol] + ATP [cytosol] + CoA [cytosol]
   Genes: ACSL4

305. (reversible) (arm)
   7-palmitoleic acid + ATP + CoA -> pmet_HMR_0233_REV  (cytosol)
   Genes: ACSL4 or ACSBG1 or ACSL3 or ACSBG2 or SLC27A2 or ACSL1 or ACSL6 or ACSL5 or MEIKIN

306. (reversible) (No1)
   0.0095785 prot_O60488 [extracellular] + pmet_HMR_0233_REV [cytosol] -> 7-hexadecenoyl-CoA [cytosol] + AMP [cytosol] + PPi [cytosol]
   Genes: ACSL4

307. (reversible) (No2)
   0.0095785 prot_Q96GR2 [extracellular] + pmet_HMR_0233_REV [cytosol] -> 7-hexadecenoyl-CoA [cytosol] + AMP [cytosol] + PPi [cytosol]
   Genes: ACSBG1

308. (reversible) (No3)
   0.0095785 prot_O95573 [extracellular] + pmet_HMR_0233_REV [cytosol] -> 7-hexadecenoyl-CoA [cytosol] + AMP [cytosol] + PPi [cytosol]
   Genes: ACSL3

309. (reversible) (No4)
   0.0095785 prot_Q5FVE4 [extracellular] + pmet_HMR_0233_REV [cytosol] -> 7-hexadecenoyl-CoA [cytosol] + AMP [cytosol] + PPi [cytosol]
   Genes: ACSBG2

310. (reversible) (No5)
   0.0095785 prot_O14975 [extracellular] + pmet_HMR_0233_REV [cytosol] -> 7-hexadecenoyl-CoA [cytosol] + AMP [cytosol] + PPi [cytosol]
   Genes: SLC27A2

311. (reversible) (No6)
   0.0095785 prot_P33121 [extracellular] + pmet_HMR_0233_REV [cytosol] -> 7-hexadecenoyl-CoA [cytosol] + AMP [cytosol] + PPi [cytosol]
   Genes: ACSL1

312. (reversible) (No7)
   0.0095785 prot_Q9UKU0 [extracellular] + pmet_HMR_0233_REV [cytosol] -> 7-hexadecenoyl-CoA [cytosol] + AMP [cytosol] + PPi [cytosol]
   Genes: ACSL6

313. (reversible) (No8)
   0.0095785 prot_Q9ULC5 [extracellular] + pmet_HMR_0233_REV [cytosol] -> 7-hexadecenoyl-CoA [cytosol] + AMP [cytosol] + PPi [cytosol]
   Genes: ACSL5

314. (reversible) (No9)
   0.0095785 prot_A0A087WXM9 [extracellular] + pmet_HMR_0233_REV [cytosol] -> 7-hexadecenoyl-CoA [cytosol] + AMP [cytosol] + PPi [cytosol]
   Genes: MEIKIN

315. (No2)
   0.00023148 prot_Q96GR2 [extracellular] + pmet_HMR_0233 [cytosol] -> 7-palmitoleic acid [cytosol] + ATP [cytosol] + CoA [cytosol]
   Genes: ACSBG1

316. (No3)
   0.00023148 prot_O95573 [extracellular] + pmet_HMR_0233 [cytosol] -> 7-palmitoleic acid [cytosol] + ATP [cytosol] + CoA [cytosol]
   Genes: ACSL3

317. (No4)
   0.00023148 prot_Q5FVE4 [extracellular] + pmet_HMR_0233 [cytosol] -> 7-palmitoleic acid [cytosol] + ATP [cytosol] + CoA [cytosol]
   Genes: ACSBG2

318. (No5)
   0.00023148 prot_O14975 [extracellular] + pmet_HMR_0233 [cytosol] -> 7-palmitoleic acid [cytosol] + ATP [cytosol] + CoA [cytosol]
   Genes: SLC27A2

319. (No6)
   0.00023148 prot_P33121 [extracellular] + pmet_HMR_0233 [cytosol] -> 7-palmitoleic acid [cytosol] + ATP [cytosol] + CoA [cytosol]
   Genes: ACSL1

320. (No7)
   0.00023148 prot_Q9UKU0 [extracellular] + pmet_HMR_0233 [cytosol] -> 7-palmitoleic acid [cytosol] + ATP [cytosol] + CoA [cytosol]
   Genes: ACSL6

321. (No8)
   0.00023148 prot_Q9ULC5 [extracellular] + pmet_HMR_0233 [cytosol] -> 7-palmitoleic acid [cytosol] + ATP [cytosol] + CoA [cytosol]
   Genes: ACSL5

322. (No9)
   0.00023148 prot_A0A087WXM9 [extracellular] + pmet_HMR_0233 [cytosol] -> 7-palmitoleic acid [cytosol] + ATP [cytosol] + CoA [cytosol]
   Genes: MEIKIN

323. (arm)
   AMP + heptadecanoyl-CoA + PPi -> pmet_HMR_0237  (cytosol)
   Genes: ACSL4 or ACSBG1 or ACSL3 or ACSBG2 or SLC27A2 or ACSL1 or ACSL6 or ACSL5 or MEIKIN

324. (No1)
   0.00023148 prot_O60488 [extracellular] + pmet_HMR_0237 [cytosol] -> ATP [cytosol] + CoA [cytosol] + margaric acid [cytosol]
   Genes: ACSL4

325. (reversible) (arm)
   ATP + CoA + margaric acid -> pmet_HMR_0237_REV  (cytosol)
   Genes: ACSL4 or ACSBG1 or ACSL3 or ACSBG2 or SLC27A2 or ACSL1 or ACSL6 or ACSL5 or MEIKIN

326. (reversible) (No1)
   0.0095785 prot_O60488 [extracellular] + pmet_HMR_0237_REV [cytosol] -> AMP [cytosol] + heptadecanoyl-CoA [cytosol] + PPi [cytosol]
   Genes: ACSL4

327. (reversible) (No2)
   0.0095785 prot_Q96GR2 [extracellular] + pmet_HMR_0237_REV [cytosol] -> AMP [cytosol] + heptadecanoyl-CoA [cytosol] + PPi [cytosol]
   Genes: ACSBG1

328. (reversible) (No3)
   0.0095785 prot_O95573 [extracellular] + pmet_HMR_0237_REV [cytosol] -> AMP [cytosol] + heptadecanoyl-CoA [cytosol] + PPi [cytosol]
   Genes: ACSL3

329. (reversible) (No4)
   0.0095785 prot_Q5FVE4 [extracellular] + pmet_HMR_0237_REV [cytosol] -> AMP [cytosol] + heptadecanoyl-CoA [cytosol] + PPi [cytosol]
   Genes: ACSBG2

330. (reversible) (No5)
   0.0095785 prot_O14975 [extracellular] + pmet_HMR_0237_REV [cytosol] -> AMP [cytosol] + heptadecanoyl-CoA [cytosol] + PPi [cytosol]
   Genes: SLC27A2

331. (reversible) (No6)
   0.0095785 prot_P33121 [extracellular] + pmet_HMR_0237_REV [cytosol] -> AMP [cytosol] + heptadecanoyl-CoA [cytosol] + PPi [cytosol]
   Genes: ACSL1

332. (reversible) (No7)
   0.0095785 prot_Q9UKU0 [extracellular] + pmet_HMR_0237_REV [cytosol] -> AMP [cytosol] + heptadecanoyl-CoA [cytosol] + PPi [cytosol]
   Genes: ACSL6

333. (reversible) (No8)
   0.0095785 prot_Q9ULC5 [extracellular] + pmet_HMR_0237_REV [cytosol] -> AMP [cytosol] + heptadecanoyl-CoA [cytosol] + PPi [cytosol]
   Genes: ACSL5

334. (reversible) (No9)
   0.0095785 prot_A0A087WXM9 [extracellular] + pmet_HMR_0237_REV [cytosol] -> AMP [cytosol] + heptadecanoyl-CoA [cytosol] + PPi [cytosol]
   Genes: MEIKIN

335. (No2)
   0.00023148 prot_Q96GR2 [extracellular] + pmet_HMR_0237 [cytosol] -> ATP [cytosol] + CoA [cytosol] + margaric acid [cytosol]
   Genes: ACSBG1

336. (No3)
   0.00023148 prot_O95573 [extracellular] + pmet_HMR_0237 [cytosol] -> ATP [cytosol] + CoA [cytosol] + margaric acid [cytosol]
   Genes: ACSL3

337. (No4)
   0.00023148 prot_Q5FVE4 [extracellular] + pmet_HMR_0237 [cytosol] -> ATP [cytosol] + CoA [cytosol] + margaric acid [cytosol]
   Genes: ACSBG2

338. (No5)
   0.00023148 prot_O14975 [extracellular] + pmet_HMR_0237 [cytosol] -> ATP [cytosol] + CoA [cytosol] + margaric acid [cytosol]
   Genes: SLC27A2

339. (No6)
   0.00023148 prot_P33121 [extracellular] + pmet_HMR_0237 [cytosol] -> ATP [cytosol] + CoA [cytosol] + margaric acid [cytosol]
   Genes: ACSL1

340. (No7)
   0.00023148 prot_Q9UKU0 [extracellular] + pmet_HMR_0237 [cytosol] -> ATP [cytosol] + CoA [cytosol] + margaric acid [cytosol]
   Genes: ACSL6

341. (No8)
   0.00023148 prot_Q9ULC5 [extracellular] + pmet_HMR_0237 [cytosol] -> ATP [cytosol] + CoA [cytosol] + margaric acid [cytosol]
   Genes: ACSL5

342. (No9)
   0.00023148 prot_A0A087WXM9 [extracellular] + pmet_HMR_0237 [cytosol] -> ATP [cytosol] + CoA [cytosol] + margaric acid [cytosol]
   Genes: MEIKIN

343. (arm)
   (10Z)-heptadecenoic acid + ATP + CoA -> pmet_HMR_0241  (cytosol)
   Genes: ACSL4 or ACSBG1 or ACSL3 or ACSBG2 or SLC27A2 or ACSL1 or ACSL6 or ACSL5 or MEIKIN

344. (No1)
   0.0095785 prot_O60488 [extracellular] + pmet_HMR_0241 [cytosol] -> (10Z)-heptadecenoyl-CoA [cytosol] + AMP [cytosol] + PPi [cytosol]
   Genes: ACSL4

345. (reversible) (arm)
   (10Z)-heptadecenoyl-CoA + AMP + PPi -> pmet_HMR_0241_REV  (cytosol)
   Genes: ACSL4 or ACSBG1 or ACSL3 or ACSBG2 or SLC27A2 or ACSL1 or ACSL6 or ACSL5 or MEIKIN

346. (reversible) (No1)
   0.00023148 prot_O60488 [extracellular] + pmet_HMR_0241_REV [cytosol] -> (10Z)-heptadecenoic acid [cytosol] + ATP [cytosol] + CoA [cytosol]
   Genes: ACSL4

347. (reversible) (No2)
   0.00023148 prot_Q96GR2 [extracellular] + pmet_HMR_0241_REV [cytosol] -> (10Z)-heptadecenoic acid [cytosol] + ATP [cytosol] + CoA [cytosol]
   Genes: ACSBG1

348. (reversible) (No3)
   0.00023148 prot_O95573 [extracellular] + pmet_HMR_0241_REV [cytosol] -> (10Z)-heptadecenoic acid [cytosol] + ATP [cytosol] + CoA [cytosol]
   Genes: ACSL3

349. (reversible) (No4)
   0.00023148 prot_Q5FVE4 [extracellular] + pmet_HMR_0241_REV [cytosol] -> (10Z)-heptadecenoic acid [cytosol] + ATP [cytosol] + CoA [cytosol]
   Genes: ACSBG2

350. (reversible) (No5)
   0.00023148 prot_O14975 [extracellular] + pmet_HMR_0241_REV [cytosol] -> (10Z)-heptadecenoic acid [cytosol] + ATP [cytosol] + CoA [cytosol]
   Genes: SLC27A2

351. (reversible) (No6)
   0.00023148 prot_P33121 [extracellular] + pmet_HMR_0241_REV [cytosol] -> (10Z)-heptadecenoic acid [cytosol] + ATP [cytosol] + CoA [cytosol]
   Genes: ACSL1

352. (reversible) (No7)
   0.00023148 prot_Q9UKU0 [extracellular] + pmet_HMR_0241_REV [cytosol] -> (10Z)-heptadecenoic acid [cytosol] + ATP [cytosol] + CoA [cytosol]
   Genes: ACSL6

353. (reversible) (No8)
   0.00023148 prot_Q9ULC5 [extracellular] + pmet_HMR_0241_REV [cytosol] -> (10Z)-heptadecenoic acid [cytosol] + ATP [cytosol] + CoA [cytosol]
   Genes: ACSL5

354. (reversible) (No9)
   0.00023148 prot_A0A087WXM9 [extracellular] + pmet_HMR_0241_REV [cytosol] -> (10Z)-heptadecenoic acid [cytosol] + ATP [cytosol] + CoA [cytosol]
   Genes: MEIKIN

355. (No2)
   0.0095785 prot_Q96GR2 [extracellular] + pmet_HMR_0241 [cytosol] -> (10Z)-heptadecenoyl-CoA [cytosol] + AMP [cytosol] + PPi [cytosol]
   Genes: ACSBG1

356. (No3)
   0.0095785 prot_O95573 [extracellular] + pmet_HMR_0241 [cytosol] -> (10Z)-heptadecenoyl-CoA [cytosol] + AMP [cytosol] + PPi [cytosol]
   Genes: ACSL3

357. (No4)
   0.0095785 prot_Q5FVE4 [extracellular] + pmet_HMR_0241 [cytosol] -> (10Z)-heptadecenoyl-CoA [cytosol] + AMP [cytosol] + PPi [cytosol]
   Genes: ACSBG2

358. (No5)
   0.0095785 prot_O14975 [extracellular] + pmet_HMR_0241 [cytosol] -> (10Z)-heptadecenoyl-CoA [cytosol] + AMP [cytosol] + PPi [cytosol]
   Genes: SLC27A2

359. (No6)
   0.0095785 prot_P33121 [extracellular] + pmet_HMR_0241 [cytosol] -> (10Z)-heptadecenoyl-CoA [cytosol] + AMP [cytosol] + PPi [cytosol]
   Genes: ACSL1

360. (No7)
   0.0095785 prot_Q9UKU0 [extracellular] + pmet_HMR_0241 [cytosol] -> (10Z)-heptadecenoyl-CoA [cytosol] + AMP [cytosol] + PPi [cytosol]
   Genes: ACSL6

361. (No8)
   0.0095785 prot_Q9ULC5 [extracellular] + pmet_HMR_0241 [cytosol] -> (10Z)-heptadecenoyl-CoA [cytosol] + AMP [cytosol] + PPi [cytosol]
   Genes: ACSL5

362. (No9)
   0.0095785 prot_A0A087WXM9 [extracellular] + pmet_HMR_0241 [cytosol] -> (10Z)-heptadecenoyl-CoA [cytosol] + AMP [cytosol] + PPi [cytosol]
   Genes: MEIKIN

363. (arm)
   9-heptadecenoyl-CoA + AMP + PPi -> pmet_HMR_0245  (cytosol)
   Genes: ACSL4 or ACSBG1 or ACSL3 or ACSBG2 or SLC27A2 or ACSL1 or ACSL6 or ACSL5 or MEIKIN

364. (No1)
   0.00023148 prot_O60488 [extracellular] + pmet_HMR_0245 [cytosol] -> 9-heptadecylenic acid [cytosol] + ATP [cytosol] + CoA [cytosol]
   Genes: ACSL4

365. (reversible) (arm)
   9-heptadecylenic acid + ATP + CoA -> pmet_HMR_0245_REV  (cytosol)
   Genes: ACSL4 or ACSBG1 or ACSL3 or ACSBG2 or SLC27A2 or ACSL1 or ACSL6 or ACSL5 or MEIKIN

366. (reversible) (No1)
   0.0095785 prot_O60488 [extracellular] + pmet_HMR_0245_REV [cytosol] -> 9-heptadecenoyl-CoA [cytosol] + AMP [cytosol] + PPi [cytosol]
   Genes: ACSL4

367. (reversible) (No2)
   0.0095785 prot_Q96GR2 [extracellular] + pmet_HMR_0245_REV [cytosol] -> 9-heptadecenoyl-CoA [cytosol] + AMP [cytosol] + PPi [cytosol]
   Genes: ACSBG1

368. (reversible) (No3)
   0.0095785 prot_O95573 [extracellular] + pmet_HMR_0245_REV [cytosol] -> 9-heptadecenoyl-CoA [cytosol] + AMP [cytosol] + PPi [cytosol]
   Genes: ACSL3

369. (reversible) (No4)
   0.0095785 prot_Q5FVE4 [extracellular] + pmet_HMR_0245_REV [cytosol] -> 9-heptadecenoyl-CoA [cytosol] + AMP [cytosol] + PPi [cytosol]
   Genes: ACSBG2

370. (reversible) (No5)
   0.0095785 prot_O14975 [extracellular] + pmet_HMR_0245_REV [cytosol] -> 9-heptadecenoyl-CoA [cytosol] + AMP [cytosol] + PPi [cytosol]
   Genes: SLC27A2

371. (reversible) (No6)
   0.0095785 prot_P33121 [extracellular] + pmet_HMR_0245_REV [cytosol] -> 9-heptadecenoyl-CoA [cytosol] + AMP [cytosol] + PPi [cytosol]
   Genes: ACSL1

372. (reversible) (No7)
   0.0095785 prot_Q9UKU0 [extracellular] + pmet_HMR_0245_REV [cytosol] -> 9-heptadecenoyl-CoA [cytosol] + AMP [cytosol] + PPi [cytosol]
   Genes: ACSL6

373. (reversible) (No8)
   0.0095785 prot_Q9ULC5 [extracellular] + pmet_HMR_0245_REV [cytosol] -> 9-heptadecenoyl-CoA [cytosol] + AMP [cytosol] + PPi [cytosol]
   Genes: ACSL5

374. (reversible) (No9)
   0.0095785 prot_A0A087WXM9 [extracellular] + pmet_HMR_0245_REV [cytosol] -> 9-heptadecenoyl-CoA [cytosol] + AMP [cytosol] + PPi [cytosol]
   Genes: MEIKIN

375. (No2)
   0.00023148 prot_Q96GR2 [extracellular] + pmet_HMR_0245 [cytosol] -> 9-heptadecylenic acid [cytosol] + ATP [cytosol] + CoA [cytosol]
   Genes: ACSBG1

376. (No3)
   0.00023148 prot_O95573 [extracellular] + pmet_HMR_0245 [cytosol] -> 9-heptadecylenic acid [cytosol] + ATP [cytosol] + CoA [cytosol]
   Genes: ACSL3

377. (No4)
   0.00023148 prot_Q5FVE4 [extracellular] + pmet_HMR_0245 [cytosol] -> 9-heptadecylenic acid [cytosol] + ATP [cytosol] + CoA [cytosol]
   Genes: ACSBG2

378. (No5)
   0.00023148 prot_O14975 [extracellular] + pmet_HMR_0245 [cytosol] -> 9-heptadecylenic acid [cytosol] + ATP [cytosol] + CoA [cytosol]
   Genes: SLC27A2

379. (No6)
   0.00023148 prot_P33121 [extracellular] + pmet_HMR_0245 [cytosol] -> 9-heptadecylenic acid [cytosol] + ATP [cytosol] + CoA [cytosol]
   Genes: ACSL1

380. (No7)
   0.00023148 prot_Q9UKU0 [extracellular] + pmet_HMR_0245 [cytosol] -> 9-heptadecylenic acid [cytosol] + ATP [cytosol] + CoA [cytosol]
   Genes: ACSL6

381. (No8)
   0.00023148 prot_Q9ULC5 [extracellular] + pmet_HMR_0245 [cytosol] -> 9-heptadecylenic acid [cytosol] + ATP [cytosol] + CoA [cytosol]
   Genes: ACSL5

382. (No9)
   0.00023148 prot_A0A087WXM9 [extracellular] + pmet_HMR_0245 [cytosol] -> 9-heptadecylenic acid [cytosol] + ATP [cytosol] + CoA [cytosol]
   Genes: MEIKIN

383. (arm)
   AMP + PPi + stearoyl-CoA -> pmet_HMR_0249  (cytosol)
   Genes: ACSL4 or ACSBG1 or ACOT2 or ACSL3 or ACSBG2 or SLC27A2 or ACSL1 or ACSL6 or ACOT4 or ACSL5 or MEIKIN

384. (No1)
   0.00023148 prot_O60488 [extracellular] + pmet_HMR_0249 [cytosol] -> ATP [cytosol] + CoA [cytosol] + stearate [cytosol]
   Genes: ACSL4

385. (reversible) (arm)
   ATP + CoA + stearate -> pmet_HMR_0249_REV  (cytosol)
   Genes: ACSL4 or ACSBG1 or ACOT2 or ACSL3 or ACSBG2 or SLC27A2 or ACSL1 or ACSL6 or ACOT4 or ACSL5 or MEIKIN

386. (reversible) (No1)
   0.0095785 prot_O60488 [extracellular] + pmet_HMR_0249_REV [cytosol] -> AMP [cytosol] + PPi [cytosol] + stearoyl-CoA [cytosol]
   Genes: ACSL4

387. (reversible) (No2)
   0.0095785 prot_Q96GR2 [extracellular] + pmet_HMR_0249_REV [cytosol] -> AMP [cytosol] + PPi [cytosol] + stearoyl-CoA [cytosol]
   Genes: ACSBG1

388. (reversible) (No3)
   8.4175e-07 prot_P49753 [extracellular] + pmet_HMR_0249_REV [cytosol] -> AMP [cytosol] + PPi [cytosol] + stearoyl-CoA [cytosol]
   Genes: ACOT2

389. (reversible) (No4)
   0.0095785 prot_O95573 [extracellular] + pmet_HMR_0249_REV [cytosol] -> AMP [cytosol] + PPi [cytosol] + stearoyl-CoA [cytosol]
   Genes: ACSL3

390. (reversible) (No5)
   0.0095785 prot_Q5FVE4 [extracellular] + pmet_HMR_0249_REV [cytosol] -> AMP [cytosol] + PPi [cytosol] + stearoyl-CoA [cytosol]
   Genes: ACSBG2

391. (reversible) (No6)
   0.0095785 prot_O14975 [extracellular] + pmet_HMR_0249_REV [cytosol] -> AMP [cytosol] + PPi [cytosol] + stearoyl-CoA [cytosol]
   Genes: SLC27A2

392. (reversible) (No7)
   0.0095785 prot_P33121 [extracellular] + pmet_HMR_0249_REV [cytosol] -> AMP [cytosol] + PPi [cytosol] + stearoyl-CoA [cytosol]
   Genes: ACSL1

393. (reversible) (No8)
   0.0095785 prot_Q9UKU0 [extracellular] + pmet_HMR_0249_REV [cytosol] -> AMP [cytosol] + PPi [cytosol] + stearoyl-CoA [cytosol]
   Genes: ACSL6

394. (reversible) (No9)
   8.4175e-07 prot_Q8N9L9 [extracellular] + pmet_HMR_0249_REV [cytosol] -> AMP [cytosol] + PPi [cytosol] + stearoyl-CoA [cytosol]
   Genes: ACOT4

395. (reversible) (No10)
   0.0095785 prot_Q9ULC5 [extracellular] + pmet_HMR_0249_REV [cytosol] -> AMP [cytosol] + PPi [cytosol] + stearoyl-CoA [cytosol]
   Genes: ACSL5

396. (reversible) (No11)
   0.0095785 prot_A0A087WXM9 [extracellular] + pmet_HMR_0249_REV [cytosol] -> AMP [cytosol] + PPi [cytosol] + stearoyl-CoA [cytosol]
   Genes: MEIKIN

397. (No2)
   0.00023148 prot_Q96GR2 [extracellular] + pmet_HMR_0249 [cytosol] -> ATP [cytosol] + CoA [cytosol] + stearate [cytosol]
   Genes: ACSBG1

398. (No3)
   pmet_HMR_0249 [cytosol] + 0.01462 prot_P49753 [extracellular] -> ATP [cytosol] + CoA [cytosol] + stearate [cytosol]
   Genes: ACOT2

399. (No4)
   0.00023148 prot_O95573 [extracellular] + pmet_HMR_0249 [cytosol] -> ATP [cytosol] + CoA [cytosol] + stearate [cytosol]
   Genes: ACSL3

400. (No5)
   0.00023148 prot_Q5FVE4 [extracellular] + pmet_HMR_0249 [cytosol] -> ATP [cytosol] + CoA [cytosol] + stearate [cytosol]
   Genes: ACSBG2

401. (No6)
   0.00023148 prot_O14975 [extracellular] + pmet_HMR_0249 [cytosol] -> ATP [cytosol] + CoA [cytosol] + stearate [cytosol]
   Genes: SLC27A2

402. (No7)
   0.00023148 prot_P33121 [extracellular] + pmet_HMR_0249 [cytosol] -> ATP [cytosol] + CoA [cytosol] + stearate [cytosol]
   Genes: ACSL1

403. (No8)
   0.00023148 prot_Q9UKU0 [extracellular] + pmet_HMR_0249 [cytosol] -> ATP [cytosol] + CoA [cytosol] + stearate [cytosol]
   Genes: ACSL6

404. (No9)
   pmet_HMR_0249 [cytosol] + 0.01462 prot_Q8N9L9 [extracellular] -> ATP [cytosol] + CoA [cytosol] + stearate [cytosol]
   Genes: ACOT4

405. (No10)
   0.00023148 prot_Q9ULC5 [extracellular] + pmet_HMR_0249 [cytosol] -> ATP [cytosol] + CoA [cytosol] + stearate [cytosol]
   Genes: ACSL5

406. (No11)
   0.01462 prot_A0A087WXM9 [extracellular] + pmet_HMR_0249 [cytosol] -> ATP [cytosol] + CoA [cytosol] + stearate [cytosol]
   Genes: MEIKIN

407. (arm)
   (13Z)-octadecenoic acid + ATP + CoA -> pmet_HMR_0255  (cytosol)
   Genes: ACSL4 or ACSBG1 or ACSL3 or ACSBG2 or SLC27A2 or ACSL1 or ACSL6 or ACSL5 or MEIKIN

408. (No1)
   0.0095785 prot_O60488 [extracellular] + pmet_HMR_0255 [cytosol] -> (13Z)-octadecenoyl-CoA [cytosol] + AMP [cytosol] + PPi [cytosol]
   Genes: ACSL4

409. (arm)
   (13Z)-octadecenoyl-CoA + AMP + PPi -> pmet_HMR_0271  (cytosol)
   Genes: ACSL4 or ACSBG1 or ACSL3 or ACSBG2 or SLC27A2 or ACSL1 or ACSL6 or ACSL5 or MEIKIN

410. (No1)
   0.00023148 prot_O60488 [extracellular] + pmet_HMR_0271 [cytosol] -> (7Z)-octadecenoic acid [cytosol] + ATP [cytosol] + CoA [cytosol]
   Genes: ACSL4

411. (reversible) (arm)
   (7Z)-octadecenoic acid + ATP + CoA -> pmet_HMR_0271_REV  (cytosol)
   Genes: ACSL4 or ACSBG1 or ACSL3 or ACSBG2 or SLC27A2 or ACSL1 or ACSL6 or ACSL5 or MEIKIN

412. (reversible) (No1)
   0.0095785 prot_O60488 [extracellular] + pmet_HMR_0271_REV [cytosol] -> (13Z)-octadecenoyl-CoA [cytosol] + AMP [cytosol] + PPi [cytosol]
   Genes: ACSL4

413. (reversible) (arm)
   (13Z)-octadecenoyl-CoA + AMP + PPi -> pmet_HMR_0255_REV  (cytosol)
   Genes: ACSL4 or ACSBG1 or ACSL3 or ACSBG2 or SLC27A2 or ACSL1 or ACSL6 or ACSL5 or MEIKIN

414. (reversible) (No1)
   0.00023148 prot_O60488 [extracellular] + pmet_HMR_0255_REV [cytosol] -> (13Z)-octadecenoic acid [cytosol] + ATP [cytosol] + CoA [cytosol]
   Genes: ACSL4

415. (reversible) (No2)
   0.00023148 prot_Q96GR2 [extracellular] + pmet_HMR_0255_REV [cytosol] -> (13Z)-octadecenoic acid [cytosol] + ATP [cytosol] + CoA [cytosol]
   Genes: ACSBG1

416. (reversible) (No3)
   0.00023148 prot_O95573 [extracellular] + pmet_HMR_0255_REV [cytosol] -> (13Z)-octadecenoic acid [cytosol] + ATP [cytosol] + CoA [cytosol]
   Genes: ACSL3

417. (reversible) (No4)
   0.00023148 prot_Q5FVE4 [extracellular] + pmet_HMR_0255_REV [cytosol] -> (13Z)-octadecenoic acid [cytosol] + ATP [cytosol] + CoA [cytosol]
   Genes: ACSBG2

418. (reversible) (No5)
   0.00023148 prot_O14975 [extracellular] + pmet_HMR_0255_REV [cytosol] -> (13Z)-octadecenoic acid [cytosol] + ATP [cytosol] + CoA [cytosol]
   Genes: SLC27A2

419. (reversible) (No6)
   0.00023148 prot_P33121 [extracellular] + pmet_HMR_0255_REV [cytosol] -> (13Z)-octadecenoic acid [cytosol] + ATP [cytosol] + CoA [cytosol]
   Genes: ACSL1

420. (reversible) (No7)
   0.00023148 prot_Q9UKU0 [extracellular] + pmet_HMR_0255_REV [cytosol] -> (13Z)-octadecenoic acid [cytosol] + ATP [cytosol] + CoA [cytosol]
   Genes: ACSL6

421. (reversible) (No8)
   0.00023148 prot_Q9ULC5 [extracellular] + pmet_HMR_0255_REV [cytosol] -> (13Z)-octadecenoic acid [cytosol] + ATP [cytosol] + CoA [cytosol]
   Genes: ACSL5

422. (reversible) (No9)
   0.00023148 prot_A0A087WXM9 [extracellular] + pmet_HMR_0255_REV [cytosol] -> (13Z)-octadecenoic acid [cytosol] + ATP [cytosol] + CoA [cytosol]
   Genes: MEIKIN

423. (reversible) (No2)
   0.0095785 prot_Q96GR2 [extracellular] + pmet_HMR_0271_REV [cytosol] -> (13Z)-octadecenoyl-CoA [cytosol] + AMP [cytosol] + PPi [cytosol]
   Genes: ACSBG1

424. (reversible) (No3)
   0.0095785 prot_O95573 [extracellular] + pmet_HMR_0271_REV [cytosol] -> (13Z)-octadecenoyl-CoA [cytosol] + AMP [cytosol] + PPi [cytosol]
   Genes: ACSL3

425. (reversible) (No4)
   0.0095785 prot_Q5FVE4 [extracellular] + pmet_HMR_0271_REV [cytosol] -> (13Z)-octadecenoyl-CoA [cytosol] + AMP [cytosol] + PPi [cytosol]
   Genes: ACSBG2

426. (reversible) (No5)
   0.0095785 prot_O14975 [extracellular] + pmet_HMR_0271_REV [cytosol] -> (13Z)-octadecenoyl-CoA [cytosol] + AMP [cytosol] + PPi [cytosol]
   Genes: SLC27A2

427. (reversible) (No6)
   0.0095785 prot_P33121 [extracellular] + pmet_HMR_0271_REV [cytosol] -> (13Z)-octadecenoyl-CoA [cytosol] + AMP [cytosol] + PPi [cytosol]
   Genes: ACSL1

428. (reversible) (No7)
   0.0095785 prot_Q9UKU0 [extracellular] + pmet_HMR_0271_REV [cytosol] -> (13Z)-octadecenoyl-CoA [cytosol] + AMP [cytosol] + PPi [cytosol]
   Genes: ACSL6

429. (reversible) (No8)
   0.0095785 prot_Q9ULC5 [extracellular] + pmet_HMR_0271_REV [cytosol] -> (13Z)-octadecenoyl-CoA [cytosol] + AMP [cytosol] + PPi [cytosol]
   Genes: ACSL5

430. (reversible) (No9)
   0.0095785 prot_A0A087WXM9 [extracellular] + pmet_HMR_0271_REV [cytosol] -> (13Z)-octadecenoyl-CoA [cytosol] + AMP [cytosol] + PPi [cytosol]
   Genes: MEIKIN

431. (No2)
   0.00023148 prot_Q96GR2 [extracellular] + pmet_HMR_0271 [cytosol] -> (7Z)-octadecenoic acid [cytosol] + ATP [cytosol] + CoA [cytosol]
   Genes: ACSBG1

432. (No3)
   0.00023148 prot_O95573 [extracellular] + pmet_HMR_0271 [cytosol] -> (7Z)-octadecenoic acid [cytosol] + ATP [cytosol] + CoA [cytosol]
   Genes: ACSL3

433. (No4)
   0.00023148 prot_Q5FVE4 [extracellular] + pmet_HMR_0271 [cytosol] -> (7Z)-octadecenoic acid [cytosol] + ATP [cytosol] + CoA [cytosol]
   Genes: ACSBG2

434. (No5)
   0.00023148 prot_O14975 [extracellular] + pmet_HMR_0271 [cytosol] -> (7Z)-octadecenoic acid [cytosol] + ATP [cytosol] + CoA [cytosol]
   Genes: SLC27A2

435. (No6)
   0.00023148 prot_P33121 [extracellular] + pmet_HMR_0271 [cytosol] -> (7Z)-octadecenoic acid [cytosol] + ATP [cytosol] + CoA [cytosol]
   Genes: ACSL1

436. (No7)
   0.00023148 prot_Q9UKU0 [extracellular] + pmet_HMR_0271 [cytosol] -> (7Z)-octadecenoic acid [cytosol] + ATP [cytosol] + CoA [cytosol]
   Genes: ACSL6

437. (No8)
   0.00023148 prot_Q9ULC5 [extracellular] + pmet_HMR_0271 [cytosol] -> (7Z)-octadecenoic acid [cytosol] + ATP [cytosol] + CoA [cytosol]
   Genes: ACSL5

438. (No9)
   0.00023148 prot_A0A087WXM9 [extracellular] + pmet_HMR_0271 [cytosol] -> (7Z)-octadecenoic acid [cytosol] + ATP [cytosol] + CoA [cytosol]
   Genes: MEIKIN

439. (No2)
   0.0095785 prot_Q96GR2 [extracellular] + pmet_HMR_0255 [cytosol] -> (13Z)-octadecenoyl-CoA [cytosol] + AMP [cytosol] + PPi [cytosol]
   Genes: ACSBG1

440. (No3)
   0.0095785 prot_O95573 [extracellular] + pmet_HMR_0255 [cytosol] -> (13Z)-octadecenoyl-CoA [cytosol] + AMP [cytosol] + PPi [cytosol]
   Genes: ACSL3

441. (No4)
   0.0095785 prot_Q5FVE4 [extracellular] + pmet_HMR_0255 [cytosol] -> (13Z)-octadecenoyl-CoA [cytosol] + AMP [cytosol] + PPi [cytosol]
   Genes: ACSBG2

442. (No5)
   0.0095785 prot_O14975 [extracellular] + pmet_HMR_0255 [cytosol] -> (13Z)-octadecenoyl-CoA [cytosol] + AMP [cytosol] + PPi [cytosol]
   Genes: SLC27A2

443. (No6)
   0.0095785 prot_P33121 [extracellular] + pmet_HMR_0255 [cytosol] -> (13Z)-octadecenoyl-CoA [cytosol] + AMP [cytosol] + PPi [cytosol]
   Genes: ACSL1

444. (No7)
   0.0095785 prot_Q9UKU0 [extracellular] + pmet_HMR_0255 [cytosol] -> (13Z)-octadecenoyl-CoA [cytosol] + AMP [cytosol] + PPi [cytosol]
   Genes: ACSL6